C5-branched dibasic acid metabolism in Mus musculus
Subsystem of mouse brain-specific GEM (BaloniLab/iMiceBrain), a genome-scale metabolic model of Mus musculus. It holds 4 reactions and 3 genes.

1. Mesaconate--CoA ligase (ADP-forming), mitochondrial
   CoA + ATP + Mesaconate -> Orthophosphate + ADP + Mesaconyl Coenzyme A  (mitochondrion)
   Genes: Suclg1 and Sucla2
   MetaNetX MNXR101452

2. Mesaconate--CoA ligase (GDP-forming)
   CoA + GTP + Mesaconate <-> Orthophosphate + GDP + Mesaconyl Coenzyme A  (mitochondrion)
   Genes: Suclg1 and Suclg2
   MetaNetX MNXR101453

3. Itaconate--CoA ligase (GDP-forming), mitochondrial, EC 6.2.1.4
   CoA + GTP + Itaconic Acid <-> Orthophosphate + GDP + Itaconyl Coenzyme A  (mitochondrion)
   Genes: Suclg1 and Suclg2
   KEGG R02405; MetaNetX MNXR100883

4. Itaconate  CoA ligase  ADP forming   mitochondrial, EC 6.2.1.5
   CoA + ATP + Itaconic Acid -> Orthophosphate + ADP + Itaconyl Coenzyme A  (mitochondrion)
   Genes: Suclg1 and Sucla2
   KEGG R02404; MetaNetX MNXR100884